Urea cycle in Escherichia coli DEC3D
Subsystem of AGORA2 Escherichia coli DEC3D, a genome-scale metabolic model of Escherichia coli DEC3D, version 2.01. It holds 9 reactions and 20 genes.

reaction | equation | compartment | EC | gene rule | PMID
ACGS: N-acetylglutamate synthase | Acetyl-CoA + L-glutamate => N-acetyl-L-glutamate(2-) + CoA + H+ | cytosol | 2.3.1.1 | 868146.3.3708_1.peg | -
ACODAr: Acetylornithine deacetylase, reversible | N(2)-acetyl-L-ornithine + H2O <=> Acetate + Ornithine | cytosol | 3.5.1.14, 3.5.1.16 | 868146.3.2078.peg or 868146.3.2363_10.peg or 868146.3.3540.peg or 868146.3.4271.peg | -
GLYAMDTRc: Glycine Amidinotransferase, Cytosolic | L-arginine + Glycine <=> guanidinoacetic acid + Ornithine | cytosol | 2.1.4.1 | BC43_RS02955 or BC43_RS20395 or BC43_RS24385 or BC43_RS10000 | -
OCBT: ornithine carbamoyltransferase | Carbamoyl phosphate + Ornithine <=> L-citrulline + H+ + phosphate | cytosol | 2.1.3.3 | 868146.3.5192_21.peg | -
ORNDC: Ornithine Decarboxylase | H+ + Ornithine => CO2 + Putrescine | cytosol | 4.1.1.17 | (BC43_RS21155 or WP_001292415.1 or WP_000839815.1 or BC43_RS07585) or (WP_001120698.1 or BC43_RS08255) | -
SPMS: Spermidine Synthase | S-Adenosylmethioninamine + Putrescine => 5-Methylthioadenosine + H+ + Spermidine | cytosol | 2.5.1.16 | BC43_RS23850 or WP_000956208.1 | -
AGPR: N-acetyl-g-glutamyl-phosphate reductase | 2-acetamido-5-oxopentanoate + NADP+ + phosphate <=> N-acetyl-L-gamma-glutamyl phosphate(3-) + H+ + NADPH | cytosol | 1.2.1.38 | 868146.3.4914.peg | -
G5SADs: L-Glutamate 5-Semialdehyde Dehydratase (Spontaneous) | L-Glutamate 5-semialdehyde => 1-Pyrroline-5-carboxylate + H2O + H+ | cytosol | - | - | -
r0156: L-Glutamine:Pyruvate Aminotransferase | L-glutamine + Pyruvate => 2-oxoglutaramate + L-alanine | cytosol | 2.6.1.15 | WP_000069223.1 | -

Genes: 868146.3.3708_1.peg, 868146.3.2078.peg, 868146.3.2363_10.peg, 868146.3.3540.peg, 868146.3.4271.peg, 868146.3.4914.peg, BC43_RS02955, BC43_RS20395, BC43_RS24385, BC43_RS10000, 868146.3.5192_21.peg, BC43_RS21155, WP_001292415.1, WP_000839815.1, BC43_RS07585, WP_001120698.1, BC43_RS08255, BC43_RS23850, WP_000956208.1, WP_000069223.1